# Nitrogen cycle - Brucella suis ZW043
KEGG pathway bsw01310
Organism: Brucella suis ZW043 (Prokaryotes > Bacteria > Alphaproteobacteria > Brucella)
Derived from the reference map by orthology, which does not show that the pathway is active here.
Class: Pathway map

Denitrification, nitrate => nitrogen (module M00529, partly present)
1) Nitrate => Nitrite. Reaction R00798. No gene is listed for this step.
2) Nitrite => Nitric oxide. Nitric oxide + H2O + Ferricytochrome c <=> Nitrite + Ferrocytochrome c + H+ (R00783, EC 1.7.2.1). Catalysed by nitrite reductase (NO-forming): IY71_12365. Alternatively: Nitric oxide + H2O + Oxidized azurin <=> Nitrite + Reduced azurin + H+ (R00785, EC 1.7.2.1). Catalysed by nitrite reductase (NO-forming): IY71_12365.
3) Nitric oxide => Nitrous oxide. 2 Nitric oxide + 2 Ferrocytochrome c + 2 H+ <=> Nitrous oxide + 2 Ferricytochrome c + H2O (R00294, EC 1.7.2.5). Catalysed by nitric oxide reductase subunit C: IY71_12310; nitric oxide reductase subunit B: IY71_12315.
4) Nitrous oxide => Nitrogen. Nitrogen + 2 Ferricytochrome c + H2O <=> Nitrous oxide + 2 Ferrocytochrome c + 2 H+ (R02804, EC 1.7.2.4). Catalysed by nitrous-oxide reductase: IY71_12435.
